KBase model GCF_000093025.1: Exchange and demand reactions
Organism: Methylotenera versatilis 301
78 reactions.

Boundary reactions, extracellular space, leaves the system: CELB; Gly-Gln; CO2; Gly-Tyr; Gly-Phe; Amylotriose; ala-L-asp-L; BET; Gly-Cys; ala-L-glu-L; Gly-Leu; Nitrate; Salicin; Sorbitol; Dulcose; L-Isoleucine; D-Mannose; Hg2+; gly-glu-L; D-Mannitol; Sucrose; met-L-ala-L; Maltose; gly-asn-L; ocdca; Nitrite; Ubiquinone-8; Ala-His; Palmitate; Ursin; Gly-Met; L-Leucine; Cys-Gly; Spermidine; H2S2O3; Ubiquinol-8; ala-L-Thr-L; Maltohexaose; 4-Hydroxy-benzylalcohol; Ala-Gln; L-Valine; Cd2+; Cbl; L-alanylglycine; Myristic acid; Ala-Leu; gly-pro-L; L-Glutamate; GLUM; PPi; Putrescine; Pb; N-Acetyl-D-glucosamine; gly-asp-L; L-Proline; TRHL; D-Fructose.
Boundary reactions, extracellular space, both ways: Fe2+; Co2+; Zn2+; Mg; Mn2+; Cl-; fe3; D-Glucose; NH3; Na+; Phosphate; Ca2+; K+; O2; H+; H2O; Cu2+; Sulfate.
Boundary reactions, cytosol, leaves the system: glycogen(n-1); S-Adenosyl-4-methylthio-2-oxobutanoate; Biomass.